# Cardiolipin Biosynthesis CL(20:0/20:4(5Z,8Z,11Z,14Z)/22:0/22:1(13Z)) (SMP0099964, PW100987)

Organism: Drosophila melanogaster
Category: Metabolic

## Description
Cardiolipin (CL) is an important component of the inner mitochondrial membrane where it constitutes about 20% of the total lipid composition. It is essential for the optimal function of numerous enzymes that are involved in mitochondrial energy metabolism (Wikipedia). Cardiolipin biosynthesis occurs mainly in the mitochondria, but there also exists an alternative synthesis route for CDP-diacylglycerol that takes place in the endoplasmic reticulum. This second route may supplement this pathway. All membrane-localized enzymes are coloured dark green in the image. First, dihydroxyacetone phosphate (or glycerone phosphate) from glycolysis is used by the cytosolic enzyme glycerol-3-phosphate dehydrogenase [NAD(+)] to synthesize sn-glycerol 3-phosphate. Second, the mitochondrial outer membrane enzyme glycerol-3-phosphate acyltransferase esterifies an acyl-group to the sn-1 position of sn-glycerol 3-phosphate to form 1-acyl-sn-glycerol 3-phosphate (lysophosphatidic acid or LPA). Third, the enzyme 1-acyl-sn-glycerol-3-phosphate acyltransferase converts LPA into phosphatidic acid (PA or 1,2-diacyl-sn-glycerol 3-phosphate) by esterifying an acyl-group to the sn-2 position of the glycerol backbone. PA is then transferred to the inner mitochondrial membrane to continue cardiolipin synthesis. Fourth, magnesium-dependent phosphatidate cytidylyltransferase catalyzes the conversion of PA into CDP-diacylglycerol. Fifth, CDP-diacylglycerol--glycerol-3-phosphate 3-phosphatidyltransferase synthesizes phosphatidylglycerophosphate (PGP). Sixth, phosphatidylglycerophosphatase and protein-tyrosine phosphatase dephosphorylates PGP to form phosphatidylglycerol (PG). Last, cardiolipin synthase catalyzes the synthesis of cardiolipin by transferring a phosphatidyl group from a second CDP-diacylglycerol to PG. It requires a divalent metal cation cofactor.

## Proteins
Phosphatidate cytidylyltransferase (CdsA-RA, B6IDT4); BcDNA.GH07066 (mino, Q9Y137); 1-acyl-sn-glycerol-3-phosphate acyltransferase (Agpat1, Q9VYJ4); Glycerol-3-phosphate dehydrogenase [NAD(+)], cytoplasmic (Gpdh, Q9VML0); CDP-diacylglycerol--glycerol-3-phosphate 3-phosphatidyltransferase (PL D, Q9VE36); Phosphatidylglycerophosphatase and protein-tyrosine phosphatase 1 (PTPMT1, Q9VCI6); Probable cardiolipin synthase (CMP-forming) (CLS, Q9VBN4)

## Metabolites
Arachidonyl-CoA; CDP-DG(20:0/20:4(5Z,8Z,11Z,14Z)); CDP-DG(22:0/22:1(13Z)); CL(20:0/20:4(5Z,8Z,11Z,14Z)/22:0/22:1(13Z)); Coenzyme A; Cytidine monophosphate; Cytidine triphosphate; Dihydroxyacetone phosphate; Eicosanoyl-CoA; Glycerol 3-phosphate; Hydrogen Ion; LPA(20:0/0:0); NAD; NADH; PA(20:0/20:4(5Z,8Z,11Z,14Z)); PG(20:0/20:4(5Z,8Z,11Z,14Z)); PGP(20:0/20:4(5Z,8Z,11Z,14Z)); Phosphate; Pyrophosphate; Water

## Steps
1. NADH + Dihydroxyacetone phosphate + Hydrogen Ion => NAD + Glycerol 3-phosphate; enzyme: Glycerol-3-phosphate dehydrogenase [NAD(+)], cytoplasmic (Gpdh)
2. Eicosanoyl-CoA + Glycerol 3-phosphate => Coenzyme A + LPA(20:0/0:0); enzyme: BcDNA.GH07066 (mino)
3. LPA(20:0/0:0) + Arachidonyl-CoA => Coenzyme A + PA(20:0/20:4(5Z,8Z,11Z,14Z)); enzyme: 1-acyl-sn-glycerol-3-phosphate acyltransferase (Agpat1)
4. Transport: PA(20:0/20:4(5Z,8Z,11Z,14Z)) [Mitochondrial Outer Membrane] => PA(20:0/20:4(5Z,8Z,11Z,14Z)) [Mitochondrial Inner Membrane]
5. PA(20:0/20:4(5Z,8Z,11Z,14Z)) + Cytidine triphosphate => Pyrophosphate + CDP-DG(20:0/20:4(5Z,8Z,11Z,14Z)); enzyme: Phosphatidate cytidylyltransferase (CdsA-RA); EC 2.7.7.41
6. CDP-DG(20:0/20:4(5Z,8Z,11Z,14Z)) + Glycerol 3-phosphate => Cytidine monophosphate + PGP(20:0/20:4(5Z,8Z,11Z,14Z)); enzyme: CDP-diacylglycerol--glycerol-3-phosphate 3-phosphatidyltransferase (PL D); EC 2.7.8.5
7. Water + PGP(20:0/20:4(5Z,8Z,11Z,14Z)) => PG(20:0/20:4(5Z,8Z,11Z,14Z)) + Phosphate; enzyme: Phosphatidylglycerophosphatase and protein-tyrosine phosphatase 1 (PTPMT1)
8. PG(20:0/20:4(5Z,8Z,11Z,14Z)) + CDP-DG(22:0/22:1(13Z)) => Cytidine monophosphate + CL(20:0/20:4(5Z,8Z,11Z,14Z)/22:0/22:1(13Z)); enzyme: Probable cardiolipin synthase (CMP-forming) (CLS)

## Linked pathways
Glycolysis via Dihydroxyacetone phosphate